Methionine and cysteine metabolism in Morganella morganii
Subsystem of Morganella_morganii_subsp_morganii_KT (opencobra/cobratoolbox), a genome-scale metabolic model of Morganella morganii. It holds 24 reactions and 31 genes.

1. Methyltransferase (5MTHCYST)
   5 Methyltetrahydropteroyltri L glutamate + S-Adenosyl-L-homocysteine + H+ ⇌ S-Adenosyl-L-methionine + Tetrahydropteroyltri L glutamate  (cytosol)
   Genes: g.24411.CDS.3087

2. Adenosylhomocysteinase (AHC)
   S-Adenosyl-L-homocysteine + H2O ⇌ Adenosine + L-homocysteine  (cytosol)
   Genes: g.24411.CDS.2489 or g.24411.CDS.2390

3. O-Acetyl-L-homoserine acetate-lyase (AHSERL3)
   O-Acetyl-L-homoserine + Reduced thioredoxin + thiosulfate(2-) ⇌ acetate + H+ + L-homocysteine + Sulfite + Oxidized thioredoxin  (cytosol)
   Genes: 1124991.3.peg.253 or 1124991.3.peg.3352

4. cysteine synthase (Thiosulfate) (CYSS3r)
   O-Acetyl-L-serine + Reduced thioredoxin + thiosulfate(2-) ⇌ acetate + L-cysteine + H+ + Sulfite + Oxidized thioredoxin  (cytosol)
   Genes: 1124991.3.peg.1501 or 1124991.3.peg.1903 or 1124991.3.peg.3206

5. Cysteine Desulfhydrase (CYSDS), EC 4.4.1.1, 4.4.1.28, 4.4.1.8
   L-cysteine + H2O → Hydrogen sulfide + Ammonium + pyruvate  (cytosol)
   Genes: g.24411.CDS.1603 or g.24411.CDS.2838

6. O-acetylhomoserine (thiol)-lyase (AHSERL2), EC 2.5.1.49
   O-Acetyl-L-homoserine + Hydrogen sulfide → acetate + H+ + L-homocysteine  (cytosol)
   Genes: 1124991.3.peg.253 or 1124991.3.peg.3352

7. Methionine Synthase (METS), EC 2.1.1.13
   5-Methyltetrahydrofolate + L-homocysteine → H+ + L-methionine + 5,6,7,8-Tetrahydrofolate  (cytosol)
   Genes: 1124991.3.peg.3122

8. Methionine Adenosyltransferase (METAT), EC 2.5.1.6
   ATP + H2O + L-methionine → S-Adenosyl-L-methionine + phosphate + Diphosphate  (cytosol)
   Genes: g.24411.CDS.2235

9. methionine g lyase (METGL), EC 4.4.1.11
   H2O + L-methionine → 2-Oxobutanoate + Methanethiol + Ammonium  (cytosol)
   Genes: g.24411.CDS.2269

10. O-succinylhomoserine lyase (elimination), reversible (SHSL4r), EC 2.5.1.48, 4.2.99.9, 4.3.1
   H2O + O-Succinyl-L-homoserine ⇌ 2-Oxobutanoate + H+ + Ammonium + Succinate  (cytosol)
   Genes: g.24411.CDS.1578 or g.24411.CDS.2829

11. O-succinylhomoserine lyase reversible (SHSL1r)
   L-cysteine + O-Succinyl-L-homoserine ⇌ L-cystathionine + H+ + Succinate  (cytosol)
   Genes: 1124991.3.peg.1631 or 1124991.3.peg.2813

12. cystathionine b-lyase (CYSTL), EC 4.4.1.8
   L-cystathionine + H2O → L-homocysteine + Ammonium + pyruvate  (cytosol)
   Genes: 1124991.3.peg.1787 or 1124991.3.peg.2535

13. 5 methyltetrahydropteroyltriglutamate homocysteine S methyltransferase (MTHPTGHM)
   5 Methyltetrahydropteroyltri L glutamate + L-homocysteine → L-methionine + Tetrahydropteroyltri L glutamate  (cytosol)
   Genes: 1124991.3.peg.3084

14. cysteine synthase (CYSS), EC 2.5.1.47, 2.5.1.65
   O-Acetyl-L-serine + Hydrogen sulfide → acetate + L-cysteine + H+  (cytosol)
   Genes: 1124991.3.peg.1501 or 1124991.3.peg.1903 or 1124991.3.peg.3206

15. O-Acetyl-L-homoserine succinate-lyase (adding cysteine) (METB1), EC 2.5.1.48
   O-Acetyl-L-homoserine + L-cysteine → acetate + L-cystathionine + H+  (cytosol)
   Genes: 1124991.3.peg.1631 or 1124991.3.peg.2813

16. O-succinylhomoserine lyase (H2S), irreversible (SHSL2), EC 2.5.1.-, 2.5.1.48
   Hydrogen sulfide + O-Succinyl-L-homoserine → H+ + L-homocysteine + Succinate  (cytosol)
   Genes: 1124991.3.peg.1631 or 1124991.3.peg.2813

17. sulfite reductase (NADPH2) (SULR), EC 1.8.1.2
   3 H2O + Hydrogen sulfide + 3 NADP+ ⇌ 5 H+ + 3 NADPH + Sulfite  (cytosol)
   Genes: (g.24411.CDS.1754 or g.24411.CDS.1722) and g.24411.CDS.1809

18. S-adenosylhomocysteine nucleosidase reversible (AHCYSNS_r), EC 3.2.2.9
   S-Adenosyl-L-homocysteine + H2O ⇌ Adenine + S-Ribosyl-L-homocysteine  (cytosol)
   Genes: g.24411.CDS.1602 and g.24411.CDS.1602

19. S-ribosylhomocysteine cleavage enzyme (RHCCE), EC 4.4.1.21
   S-Ribosyl-L-homocysteine → 4,5-dihydroxy-2,3-pentanedione + L-homocysteine  (cytosol)
   Genes: g.24411.CDS.2213

20. homoserine O-succinyltransferase (HSST), EC 2.3.1.46
   L-homoserine + Succinyl-CoA → CoA + O-Succinyl-L-homoserine  (cytosol)
   Genes: 1124991.3.peg.3125

21. 3-Mercaptolactate:NAD+ Oxidoreductase (MCLOR)
   3-Mercaptolactate + NAD+ ⇌ H+ + 3-mercaptopyruvate + NADH  (cytosol)
   Genes: g.24411.CDS.1195

22. 3-Mercaptopyruvate Sulfurtransferase (MCPST), EC 2.8.1.2
   hydrogen cyanide + 3-mercaptopyruvate → H+ + pyruvate + thiocyanate  (cytosol)
   Genes: g.24411.CDS.304

23. Serine acetyltransferase (EC 2.3.1.30) (SERATi)
   Acetyl-CoA + L-serine → O-Acetyl-L-serine + CoA  (cytosol)
   Genes: 1124991.3.peg.1664

24. L-Serine Ammonia-Lyase Ec:4.3.1.17 (r0060)
   L-serine → Ammonium + pyruvate  (cytosol)
   Genes: g.24411.CDS.891 or g.24411.CDS.2490

Genes: g.24411.CDS.3087, g.24411.CDS.2489, g.24411.CDS.2390, g.24411.CDS.1602, 1124991.3.peg.253, 1124991.3.peg.3352, g.24411.CDS.1603, g.24411.CDS.2838, 1124991.3.peg.1501, 1124991.3.peg.1903, 1124991.3.peg.3206, 1124991.3.peg.1787, 1124991.3.peg.2535, 1124991.3.peg.3125, g.24411.CDS.1195, g.24411.CDS.304, g.24411.CDS.2235, 1124991.3.peg.1631, 1124991.3.peg.2813, g.24411.CDS.2269, 1124991.3.peg.3122, 1124991.3.peg.3084, g.24411.CDS.2213, 1124991.3.peg.1664, g.24411.CDS.1578, g.24411.CDS.2829, g.24411.CDS.1754, g.24411.CDS.1722, g.24411.CDS.1809, g.24411.CDS.891, g.24411.CDS.2490